One subsystem of Path2Models BMID000000141964, a genome-scale metabolic model of Cyanothece sp. (strain PCC 8802): 1 reaction and 1 gene.
The model assigns no subsystems; reactions are grouped by the KEGG pathway of their KEGG reaction, so a group may be only a fragment of its pathway. Arrows are two-way because the pipeline did not curate directions.

1. Palmitoyl-CoA hydrolase, EC 3.1.2.2, 3.1.2.22
   H2O + palmitoyl-CoA <-> H(+) + palmitate + CoA  (intracellular)
   Genes: Cyan8802_0339
   KEGG R01274

Subsystem: Fatty acid elongation